One subsystem of AGORA2 Helicobacter pylori GAMchJs114i, a genome-scale metabolic model of Helicobacter pylori GAMchJs114i, version 2.01: 11 reactions and 25 genes.
Reactions are grouped by the subsystem they have in other AGORA2 strains.

- Amide + H2O ⇌ R total + Ammonium in the cytoplasm. Amide hydrolase, encoded by HMPREF1432_RS09925.
- 2,3-bisphosphonato-D-glycerate(5-) + ATP + H+ ⇌ ADP + Cyclic 2,3-bisphospho-D-glycerate + phosphate in the cytoplasm. cyclic 2,3-diphosphoglycerate synthase, encoded by HMPREF1432_RS07435.
- L-arginine + Glyceraldehyde 3-phosphate ⇌ H+ + L-N2-(2-Carboxyethyl)arginine + phosphate in the cytoplasm. D-Glyceraldehyde 3-phosphate phosphatase, encoded by HMPREF1432_RS05545 or WP_001973057.1.
- CO2 + H2O ⇌ H+ + Bicarbonate in the cytoplasm. Carboxylic Acid Dissociation (EC 4.2.1.1), encoded by WP_001902816.1 or HMPREF1432_RS08420 or HMPREF1432_RS09460 or WP_001973822.1.
- tRNA-Containing-N7-Methylguanine + S-Adenosyl-L-homocysteine + H+ ⇌ tRNA-Guanine + S-Adenosyl-L-methionine in the cytoplasm. S-Adenosyl-L-Methionine:tRNA Guanine N7-Methyltransferase; (EC 2.1.1.33), encoded by WP_001973618.1 or WP_001972584.1 or WP_001972950.1 or WP_001972931.1 or WP_001968590.1 or WP_002207852.1 or WP_001973382.1 or WP_001972570.1 or WP_001973880.1 or WP_001972802.1.
- N-Substituted-Aminoacyl-tRNA + H2O → N-Substituted-Amino-Acid + tRNA in the cytoplasm. Aminoacyl-tRNA Aminoacylhydrolase (EC 3.1.1.29), encoded by HMPREF1432_RS05615.
- 2-Hydroxymethylnaphthalene + NAD+ ⇌ 2-Naphthaldehyde + H+ + NADH in the cytoplasm. alcohol:NAD+ oxidoreductase, encoded by HMPREF1432_RS05010 or WP_025450048.1 or HMPREF1432_RS08070.
- 1-Hydroxymethylnaphthalene + NAD+ ⇌ 1-Naphthaldehyde + H+ + NADH in the cytoplasm. alcohol:NAD+ oxidoreductase, encoded by HMPREF1432_RS05010 or HMPREF1432_RS08070 or WP_025450048.1.
- Primary alcohol + NAD+ ⇌ Aldehyde + H+ + NADH in the cytoplasm. primary_alcohol:NAD+ oxidoreductase, encoded by HMPREF1432_RS05010 or WP_025450048.1 or HMPREF1432_RS08070.
- Hydrogen peroxide + methanol → formaldehyde + 2 H2O in the cytoplasm. Peroxidase (Multiple Substrates) (EC 1.11.1.21, 1.11.1.6, 1.11.1.7), encoded by HMPREF1432_RS05060 or HMPREF1432_RS08835 or WP_001973964.1.
- Secondary alcohol + NAD+ ⇌ H+ + Ketone + NADH in the cytoplasm. Secondary_alcohol:NAD+ oxidoreductase, encoded by HMPREF1432_RS05010 or WP_025450048.1 or HMPREF1432_RS08070.

Subsystem: Miscellaneous